# Cardiolipin Biosynthesis CL(a-13:0/15:0/i-15:0/21:0) (SMP0232183)

Organism: Homo sapiens
Category: Metabolite Pathway / Metabolic

## Summary
Cardiolipin (CL) is an important component of the inner mitochondrial membrane where it constitutes about 20% of the total lipid composition. It is essential for the optimal function of numerous enzymes that are involved in mitochondrial energy metabolism (Wikipedia). Cardiolipin biosynthesis occurs mainly in the mitochondria, but there also exists an alternative synthesis route for CDP-diacylglycerol that takes place in the endoplasmic reticulum. This second route may supplement this pathway. All membrane-localized enzymes are coloured dark green in the image. First, dihydroxyacetone phosphate (or glycerone phosphate) from glycolysis is used by the cytosolic enzyme glycerol-3-phosphate dehydrogenase [NAD(+)] to synthesize sn-glycerol 3-phosphate. Second, the mitochondrial outer membrane enzyme glycerol-3-phosphate acyltransferase esterifies an acyl-group to the sn-1 position of sn-glycerol 3-phosphate to form 1-acyl-sn-glycerol 3-phosphate (lysophosphatidic acid or LPA). Third, the enzyme 1-acyl-sn-glycerol-3-phosphate acyltransferase converts LPA into phosphatidic acid (PA or 1,2-diacyl-sn-glycerol 3-phosphate) by esterifying an acyl-group to the sn-2 position of the glycerol backbone. PA is then transferred to the inner mitochondrial membrane to continue cardiolipin synthesis. Fourth, magnesium-dependent phosphatidate cytidylyltransferase catalyzes the conversion of PA into CDP-diacylglycerol. Fifth, CDP-diacylglycerol--glycerol-3-phosphate 3-phosphatidyltransferase synthesizes phosphatidylglycerophosphate (PGP). Sixth, phosphatidylglycerophosphatase and protein-tyrosine phosphatase dephosphorylates PGP to form phosphatidylglycerol (PG). Last, cardiolipin synthase catalyzes the synthesis of cardiolipin by transferring a phosphatidyl group from a second CDP-diacylglycerol to PG. It requires a divalent metal cation cofactor.

## Reactions among these elements
1. Dihydroxyacetone phosphate + NADH => Glycerol 3-phosphate + NAD; catalysed by Glycerol-3-phosphate dehydrogenase [NAD(+)], cytoplasmic (GPD1)
2. Anteisotridecanoyl-CoA + Glycerol 3-phosphate => Coenzyme A + LysoPA(a-13:0/0:0); catalysed by Glycerol-3-phosphate acyltransferase (GPAM)

## Proteins
Glycerol-3-phosphate dehydrogenase [NAD(+)], cytoplasmic (GPD1, P21695); 1-Acyl-sn-glycerol-3-phosphate acyltransferase epsilon (AGPAT5, Q9NUQ2); Phosphatidate cytidylyltransferase 2 (CDS2, O95674); CDP-diacylglycerol--glycerol-3-phosphate 3-phosphatidyltransferase, mitochondrial (PGS1, Q32NB8); Phosphatidylglycerophosphatase and protein-tyrosine phosphatase 1 (PTPMT1, Q8WUK0); Cardiolipin synthase (CRLS1, Q9UJA2); Glycerol-3-phosphate acyltransferase

## Genes in the diagram
GPAM

## Metabolites
Anteisotridecanoyl-CoA; Coenzyme A; Cytidine monophosphate; Cytidine triphosphate; Dihydroxyacetone phosphate; Glycerol 3-phosphate; Hydrogen Ion; LysoPA(a-13:0/0:0); NAD; NADH; Pentadecanoyl-CoA; PG(16:0/16:0); Phosphate; Pyrophosphate; Water

## References
PMID 16678169, PMID 21173190, PMID 22409430, PMID 16460752, PMID 24549054, PMID 7772607, PMID 14702039, PMID 17974005